One subsystem of GCA_051201525.1 (dienerlab/2026_strain_course), a genome-scale metabolic model of an organism or community that the file does not name: 7 reactions.

1. fumarate reductase, EC 1.3.5.1
   Fumarate + Menaquinol 8 => Succinate + Menaquinone 8  (cytosol)

2. fumarate reductase complex (i.e. FRD, involved in anaerobic respiration, repressed in aerobic respiration), EC 1.3.5.1
   Succinate + Ubiquinone-8 => Fumarate + Ubiquinol-8  (cytosol)

3. fumarate reductase, EC 1.3.5.1
   Fumarate + 2-Demethylmenaquinol 8 => Succinate + 2-Demethylmenaquinone 8  (cytosol)

4. Succinic dehydrogenase, EC 1.3.5.1
   Succinate + Ubiquinone-6 => Fumarate + Ubiquinol-6  (cytosol)

5. fumarate reductase, EC 1.3.5.1
   Fumarate + Menaquinol6 => Succinate + Menaquinone6  (cytosol)

6. succinate dehydrogenase (menaquinol 7:0 proton), EC 1.3.5.1
   Fumarate [cytosol] + mql7 [extracellular space] <=> Succinate [cytosol] + Menaquinone 7 [extracellular space]

7. succinate dehydrogenase (methylmenaquinol 7: 0proton), EC 1.3.5.1
   Fumarate [cytosol] + methymenaquinol 7 [extracellular space] => Succinate [cytosol] + methylmenaquinone 7 [extracellular space]

Subsystem: succinate to chytochrome c oxidase via cytochrome c6